Pathway: Metabolic pathways - Ectopseudomonas chengduensis (part 6 of 8)
KEGG pathway pche01100
Organism: Ectopseudomonas chengduensis (Prokaryotes > Bacteria > other Gammaproteobacteria > Ectopseudomonas)
The steps and any description are KEGG's general ones. This genome's genes are matched to them by orthology.

## Further reactions
  sn-Glycerol 3-phosphate <=> 1-Acyl-sn-glycerol 3-phosphate. sn-Glycerol 3-phosphate + Acyl-CoA <=> 1-Acyl-sn-glycerol 3-phosphate + CoA (R00851, EC 2.3.1.15). Catalysed by glycerol-3-phosphate O-acyltransferase: plsB (QYM18_24010).
  1-Acyl-sn-glycerol 3-phosphate <=> Phosphatidate. Phosphatidate + CoA <=> 1-Acyl-sn-glycerol 3-phosphate + Acyl-CoA (R02241, EC 2.3.1.51). Catalysed by 1-acyl-sn-glycerol-3-phosphate acyltransferase: QYM18_07740, QYM18_18265.
  2,5-Dioxopentanoate <=> 2-Oxoglutarate. 2,5-Dioxopentanoate + NADP+ + H2O <=> 2-Oxoglutarate + NADPH + H+ (R00264, EC 1.2.1.26). Catalysed by 2,5-dioxopentanoate dehydrogenase: QYM18_08830.
  (S)-1-Pyrroline-5-carboxylate <=> L-Proline. L-Proline + NAD+ <=> (S)-1-Pyrroline-5-carboxylate + NADH + H+ (R01248, EC 1.5.1.2). Catalysed by pyrroline-5-carboxylate reductase: proC.
  N6-Hydroxy-L-lysine <=> N6-Acetyl-N6-hydroxy-L-lysine. Acetyl-CoA + N6-Hydroxy-L-lysine <=> CoA + N6-Acetyl-N6-hydroxy-L-lysine (R03168, EC 2.3.1.102). Catalysed by acetyl CoA:N6-hydroxylysine acetyl transferase: QYM18_22885.
  Prephenate <=> 3-(4-Hydroxyphenyl)pyruvate. Prephenate + NAD+ <=> 3-(4-Hydroxyphenyl)pyruvate + CO2 + NADH + H+ (R01728, EC 1.3.1.12). Catalysed by cyclohexadieny/prephenate dehydrogenase / 3-phosphoshikimate 1-carboxyvinyltransferase: QYM18_17305.
  4-Aminobutanoate <=> Succinate semialdehyde. 4-Aminobutanoate + 2-Oxoglutarate <=> Succinate semialdehyde + L-Glutamate (R01648, EC 2.6.1.19). Catalysed by 5-aminovalerate/4-aminobutyrate aminotransferase: gabT.
  Succinate semialdehyde <=> Succinate. Succinate semialdehyde + NAD+ + H2O <=> Succinate + NADH + H+ (R00713, EC 1.2.1.16). Catalysed by succinate-semialdehyde dehydrogenase / glutarate-semialdehyde dehydrogenase: gabD.
  Succinate semialdehyde <=> Succinate. Succinate semialdehyde + NADP+ + H2O <=> Succinate + NADPH + H+ (R00714, EC 1.2.1.16, 1.2.1.79). Catalysed by succinate-semialdehyde dehydrogenase / glutarate-semialdehyde dehydrogenase: gabD.
  L-Arogenate <=> L-Phenylalanine. L-Arogenate <=> L-Phenylalanine + H2O + CO2 (R00691, EC 4.2.1.51). Catalysed by chorismate mutase / prephenate dehydratase: pheA.
  L-Ornithine <=> Putrescine. L-Ornithine <=> Putrescine + CO2 (R00670, EC 4.1.1.17). Catalysed by ornithine decarboxylase: QYM18_11820.
  D-Arginine <=> 5-Guanidino-2-oxopentanoate. D-Arginine + Acceptor + H2O <=> 5-Guanidino-2-oxopentanoate + Ammonia + Reduced acceptor (R11018, EC 1.4.99.6). Catalysed by D-arginine dehydrogenase: QYM18_02200.
  Hexadecanoic acid <=> Palmitoyl-CoA. ATP + Hexadecanoic acid + CoA <=> AMP + Palmitoyl-CoA + Diphosphate (R01280, EC 6.2.1.3). Catalysed by long-chain-fatty-acid---CoA ligase: QYM18_00905, fadD2 (QYM18_15215), fadD1 (QYM18_15220), QYM18_17920, QYM18_18500, QYM18_23465.
  Ubiquinone + NADH + H+ => Ubiquinol + NAD+. Ubiquinone + NADH + H+ + 4 H+ <=> Ubiquinol + NAD+ + 4 H+ (R11945, EC 7.1.1.2). Catalysed by NADH-quinone oxidoreductase subunit A: QYM18_18775; NADH-quinone oxidoreductase subunit B: QYM18_18770; NADH-quinone oxidoreductase subunit E: nuoE (QYM18_18760); NADH-quinone oxidoreductase subunit F: nuoF (QYM18_18755); NADH-quinone oxidoreductase subunit G: nuoG (QYM18_18750); NADH-quinone oxidoreductase subunit H: nuoH (QYM18_18745); NADH-quinone oxidoreductase subunit I: nuoI (QYM18_18740); NADH-quinone oxidoreductase subunit J: nuoJ (QYM18_18735); NADH-quinone oxidoreductase subunit K: nuoK (QYM18_18730); NADH-quinone oxidoreductase subunit L: nuoL (QYM18_18725); NADH-quinone oxidoreductase subunit M: nuoM (QYM18_18720); NADH-quinone oxidoreductase subunit N: nuoN (QYM18_18715); NADH-quinone oxidoreductase subunit C/D: nuoC (QYM18_18765).
  D-Ribose 5-phosphate <=> 5-Phospho-alpha-D-ribose 1-diphosphate. ATP + D-Ribose 5-phosphate <=> AMP + 5-Phospho-alpha-D-ribose 1-diphosphate (R01049, EC 2.7.6.1). Catalysed by ribose-phosphate pyrophosphokinase: QYM18_12990.
  Thiosulfate <=> Sulfate. Thiosulfate + 5 H2O + 8 Ferricytochrome c <=> 2 Sulfate + 8 Ferrocytochrome c + 10 H+ (R10151). Catalysed by sulfur-oxidizing protein SoxY: QYM18_21840.
  2-Oxoadipate <=> Glutaryl-CoA. 2-Oxoadipate + CoA + NAD+ <=> Glutaryl-CoA + CO2 + NADH + H+ (R01933, EC 1.2.1.-). Catalysed by dihydrolipoyl dehydrogenase: lpdA; 2-oxoglutarate dehydrogenase E2 component (dihydrolipoamide succinyltransferase): odhB.
  3-Dehydroshikimate <=> 3,4-Dihydroxybenzoate. 3-Dehydroshikimate <=> 3,4-Dihydroxybenzoate + H2O (R01627, EC 4.2.1.118). Catalysed by 3-dehydroshikimate dehydratase: QYM18_03835.
  Malonyl-[acyl-carrier protein] + Hexadecanoyl-[acp] <=> 3-Oxostearoyl-[acp]. Hexadecanoyl-[acp] + Malonyl-[acyl-carrier protein] <=> 3-Oxostearoyl-[acp] + Acyl-carrier protein + CO2 (R07762, EC 2.3.1.179, 2.3.1.41). Catalysed by 3-oxoacyl-[acyl-carrier-protein] synthase I: fabB; 3-oxoacyl-[acyl-carrier-protein] synthase II: fabF.
  3-Oxostearoyl-[acp] <=> (3R)-3-Hydroxyoctadecanoyl-[acyl-carrier protein]. 3-Oxostearoyl-[acp] + NADPH + H+ <=> (3R)-3-Hydroxyoctadecanoyl-[acyl-carrier protein] + NADP+ (R07763, EC 1.1.1.100). Catalysed by 3-oxoacyl-[acyl-carrier protein] reductase: QYM18_02965, QYM18_11470, fabG.
  (3R)-3-Hydroxyoctadecanoyl-[acyl-carrier protein] <=> (2E)-Octadecenoyl-[acp]. (3R)-3-Hydroxyoctadecanoyl-[acyl-carrier protein] <=> (2E)-Octadecenoyl-[acp] + H2O (R07764, EC 2.3.1.-, 4.2.1.-). Catalysed by 3-hydroxyacyl-[acyl-carrier-protein] dehydratase: fabZ.
  (2E)-Octadecenoyl-[acp] <=> Octadecanoyl-[acyl-carrier protein]. (2E)-Octadecenoyl-[acp] + NADH + H+ <=> Octadecanoyl-[acyl-carrier protein] + NAD+ (R07765, EC 1.3.1.9). Catalysed by enoyl-[acyl-carrier protein] reductase I: fabI.
  Retinol <=> Retinal. Retinol + NAD+ <=> Retinal + NADH + H+ (R02124, EC 1.1.1.1). Catalysed by alcohol dehydrogenase: QYM18_08780; S-(hydroxymethyl)glutathione dehydrogenase / alcohol dehydrogenase: QYM18_23750; alcohol dehydrogenase, propanol-preferring: adhP (QYM18_08190).
  CoA <=> Acyl-carrier protein. CoA + Apo-[acyl-carrier protein] <=> Adenosine 3',5'-bisphosphate + Acyl-carrier protein (R01625, EC 2.7.8.7). Catalysed by enterobactin synthetase component D / holo-[acyl-carrier protein] synthase: QYM18_00220.
  Acyl-carrier protein <=> Pantetheine 4'-phosphate. Acyl-carrier protein + H2O <=> Pantetheine 4'-phosphate + Apo-[acyl-carrier protein] (R01623, EC 3.1.4.14). Catalysed by acyl carrier protein phosphodiesterase: QYM18_13330.
  Pantetheine 4'-phosphate <=> Dephospho-CoA. Dephospho-CoA + H2O <=> Pantetheine 4'-phosphate + AMP (R03036, EC 3.6.1.9). Catalysed by nucleoside triphosphate diphosphatase: mazG (QYM18_16650).
  Acetoacetyl-CoA <=> Acetoacetate. Succinyl-CoA + Acetoacetate <=> Succinate + Acetoacetyl-CoA (R00410, EC 2.8.3.5). Catalysed by 3-oxoacid CoA-transferase subunit A: QYM18_13420; 3-oxoacid CoA-transferase subunit B: QYM18_13415.
  Acetoacetyl-CoA <=> Acetoacetate. ATP + Acetoacetate + CoA <=> AMP + Diphosphate + Acetoacetyl-CoA (R01357, EC 6.2.1.16). Catalysed by acetoacetyl-CoA synthetase: QYM18_21235.
  (S)-3-Hydroxybutanoyl-CoA <=> (R)-3-Hydroxybutanoyl-CoA (R03276, EC 5.1.2.3). Catalysed by 3-hydroxyacyl-CoA dehydrogenase / enoyl-CoA hydratase / 3-hydroxybutyryl-CoA epimerase: QYM18_18225; 3-hydroxyacyl-CoA dehydrogenase / enoyl-CoA hydratase / 3-hydroxybutyryl-CoA epimerase / enoyl-CoA isomerase: fadB.
  (R)-3-Hydroxybutanoyl-CoA <=> Poly-beta-hydroxybutyrate. n (R)-3-Hydroxybutanoyl-CoA <=> Poly-beta-hydroxybutyrate + n CoA (R04254, EC 2.3.1.304). Catalysed by poly[(R)-3-hydroxyalkanoate] polymerase subunit PhaC: phaC (QYM18_10270), phaC (QYM18_10280).
  3-Oxopropanoate <=> beta-Alanine. L-Alanine + 3-Oxopropanoate <=> Pyruvate + beta-Alanine (R00907, EC 2.6.1.18). Catalysed by beta-alanine--pyruvate transaminase: QYM18_03035.
  3-Oxopropanoate <=> beta-Alanine. beta-Alanine + 2-Oxoglutarate <=> 3-Oxopropanoate + L-Glutamate (R00908, EC 2.6.1.55). Catalysed by taurine---2-oxoglutarate transaminase: QYM18_11240.
  Propanoyl-CoA <=> Propanoyl phosphate. Propanoyl-CoA + Orthophosphate <=> Propanoyl phosphate + CoA (R00921, EC 2.3.1.8). Catalysed by phosphate acetyltransferase: pta.
  Propanoyl-CoA <=> 2-Methylacetoacetyl-CoA. Propanoyl-CoA + Acetyl-CoA <=> CoA + 2-Methylacetoacetyl-CoA (R00927, EC 2.3.1.16). Catalysed by acetyl-CoA acyltransferase: QYM18_00700, fadA.
  Fumarate <=> L-Aspartate. L-Aspartate <=> Fumarate + Ammonia (R00490, EC 4.3.1.1). Catalysed by aspartate ammonia-lyase: QYM18_08240.
  L-Glutamate <=> L-Glutamine. L-Glutamine + H2O <=> L-Glutamate + Ammonia (R00256, EC 3.5.1.2, 6.3.5.5). Catalysed by glutaminase: glsB (QYM18_08325); carbamoyl-phosphate synthase large subunit: carB; carbamoyl-phosphate synthase small subunit: carA.
  2-Oxoglutaramate <=> 2-Oxoglutarate. 2-Oxoglutaramate + H2O <=> 2-Oxoglutarate + Ammonia (R00269, EC 3.5.1.3). Catalysed by omega-amidase: QYM18_01745.
  L-Glutamate <=> D-Glutamate (R00260, EC 5.1.1.3). Catalysed by glutamate racemase: murI (QYM18_13040).
  2-Oxoglutarate <=> L-Glutamate. 2 L-Glutamate + NADP+ <=> L-Glutamine + 2-Oxoglutarate + NADPH + H+ (R00114, EC 1.4.1.13). Catalysed by glutamate synthase (NADPH) large chain: gltB; glutamate synthase (NADPH) small chain: QYM18_10385.
  L-Glutamate <=> (S)-1-Pyrroline-5-carboxylate. (S)-1-Pyrroline-5-carboxylate + NAD+ + 2 H2O <=> L-Glutamate + NADH + H+ (R00707, EC 1.2.1.88). Catalysed by RHH-type transcriptional regulator, proline utilization regulon repressor / proline dehydrogenase / delta 1-pyrroline-5-carboxylate dehydrogenase: putA.
  2-Oxoglutarate <=> L-Glutamate. L-Glutamate + NAD+ + H2O <=> 2-Oxoglutarate + Ammonia + NADH + H+ (R00243, EC 1.4.1.2). Catalysed by glutamate dehydrogenase: QYM18_23155.
  Glyoxylate <=> 2-Hydroxy-3-oxopropanoate. 2 Glyoxylate <=> 2-Hydroxy-3-oxopropanoate + CO2 (R00013, EC 4.1.1.47). Catalysed by tartronate-semialdehyde synthase: gcl (QYM18_22405).
  (4R)-4-Hydroxy-2-oxoglutarate <=> L-erythro-4-Hydroxyglutamate. L-erythro-4-Hydroxyglutamate + 2-Oxoglutarate <=> (4R)-4-Hydroxy-2-oxoglutarate + L-Glutamate (R05052, EC 2.6.1.1). Catalysed by aspartate aminotransferase: QYM18_00145.
  L-erythro-4-Hydroxyglutamate <=> L-1-Pyrroline-3-hydroxy-5-carboxylate. L-1-Pyrroline-3-hydroxy-5-carboxylate + NAD+ + 2 H2O <=> L-erythro-4-Hydroxyglutamate + NADH + H+ (R04444, EC 1.2.1.88). Catalysed by RHH-type transcriptional regulator, proline utilization regulon repressor / proline dehydrogenase / delta 1-pyrroline-5-carboxylate dehydrogenase: putA.
  L-erythro-4-Hydroxyglutamate <=> L-1-Pyrroline-3-hydroxy-5-carboxylate. L-1-Pyrroline-3-hydroxy-5-carboxylate + NADP+ + 2 H2O <=> L-erythro-4-Hydroxyglutamate + NADPH + H+ (R04445, EC 1.2.1.88). Catalysed by RHH-type transcriptional regulator, proline utilization regulon repressor / proline dehydrogenase / delta 1-pyrroline-5-carboxylate dehydrogenase: putA.
  L-erythro-4-Hydroxyglutamate <=> L-4-Hydroxyglutamate semialdehyde. L-erythro-4-Hydroxyglutamate + NADH + H+ <=> L-4-Hydroxyglutamate semialdehyde + NAD+ + H2O (R05051, EC 1.2.1.88). Catalysed by RHH-type transcriptional regulator, proline utilization regulon repressor / proline dehydrogenase / delta 1-pyrroline-5-carboxylate dehydrogenase: putA.
  Glyoxylate <=> Glycolate. Glycolate + Acceptor <=> Glyoxylate + Reduced acceptor (R00476, EC 1.1.99.14). Catalysed by glycolate dehydrogenase FAD-linked subunit: glcD; glycolate dehydrogenase FAD-binding subunit: glcE; glycolate dehydrogenase iron-sulfur subunit: glcF.
  Pyridoxine <=> Pyridoxine phosphate. ATP + Pyridoxine <=> ADP + Pyridoxine phosphate (R01909, EC 2.7.1.35). Catalysed by pyridoxine kinase: pdxY (QYM18_21380).
  Hydroxypyruvate <=> 2-Hydroxy-3-oxopropanoate (R01394, EC 5.3.1.22). Catalysed by hydroxypyruvate isomerase: QYM18_00485, hyi (QYM18_22410).
  Glycine <=> L-Threonine. L-Threonine <=> Glycine + Acetaldehyde (R00751, EC 4.1.2.48). Catalysed by threonine aldolase: QYM18_05240, ltaE (QYM18_16245).
  Ammonia <=> Carbamoyl phosphate. ATP + Ammonia + HCO3- <=> ADP + Carbamoyl phosphate + H2O (R00150, EC 2.7.2.2). Catalysed by carbamate kinase: arcC (QYM18_13240).
  Oxaloacetate <=> Pyruvate. Oxaloacetate <=> Pyruvate + CO2 (R00217, EC 4.1.1.112). Catalysed by oxaloacetate decarboxylase: QYM18_11155.
  Pyruvate <=> (S)-Lactate. (S)-Lactate + 2 Ferricytochrome c <=> Pyruvate + 2 Ferrocytochrome c + 2 H+ (R00196, EC 1.1.2.3). Catalysed by L-lactate dehydrogenase (cytochrome): lldD (QYM18_02720).
  Acetate <=> Acetyl adenylate. ATP + Acetate <=> Diphosphate + Acetyl adenylate (R00316, EC 6.2.1.1). Catalysed by acetyl-CoA synthetase: acs.
  Acetyl adenylate <=> Acetyl-CoA. Acetyl adenylate + CoA <=> AMP + Acetyl-CoA (R00236, EC 6.2.1.1). Catalysed by acetyl-CoA synthetase: acs.
  Acetaldehyde <=> Acetate. Acetaldehyde + NADP+ + H2O <=> Acetate + NADPH + H+ (R00711, EC 1.2.1.-). Catalysed by aldehyde dehydrogenase: QYM18_21820.
  Methylphosphonate <=> alpha-D-Ribose 1-methylphosphonate 5-triphosphate. ATP + Methylphosphonate <=> alpha-D-Ribose 1-methylphosphonate 5-triphosphate + Adenine (R10185, EC 2.7.8.37). Catalysed by alpha-D-ribose 1-methylphosphonate 5-triphosphate synthase subunit PhnL: phnL (QYM18_16380); alpha-D-ribose 1-methylphosphonate 5-triphosphate synthase subunit PhnI: QYM18_16365; alpha-D-ribose 1-methylphosphonate 5-triphosphate synthase subunit PhnH: phnH (QYM18_16360); alpha-D-ribose 1-methylphosphonate 5-triphosphate synthase subunit PhnG: phnG (QYM18_16355).
  alpha-D-Ribose 1-methylphosphonate 5-triphosphate <=> alpha-D-Ribose 1-methylphosphonate 5-phosphate. alpha-D-Ribose 1-methylphosphonate 5-triphosphate + H2O <=> alpha-D-Ribose 1-methylphosphonate 5-phosphate + Diphosphate (R10186, EC 3.6.1.63). Catalysed by alpha-D-ribose 1-methylphosphonate 5-triphosphate diphosphatase: QYM18_16385.
  alpha-D-Ribose 1-methylphosphonate 5-phosphate <=> alpha-D-Ribose 1,2-cyclic phosphate 5-phosphate. alpha-D-Ribose 1-methylphosphonate 5-phosphate + S-Adenosyl-L-methionine + Reduced acceptor <=> alpha-D-Ribose 1,2-cyclic phosphate 5-phosphate + Methane + L-Methionine + 5'-Deoxyadenosine + Acceptor (R10204, EC 4.7.1.1). Catalysed by alpha-D-ribose 1-methylphosphonate 5-phosphate C-P lyase: QYM18_16370.
  alpha-D-Ribose 1,2-cyclic phosphate 5-phosphate <=> D-Ribose 1,5-bisphosphate. alpha-D-Ribose 1,2-cyclic phosphate 5-phosphate + H2O <=> D-Ribose 1,5-bisphosphate (R10205, EC 3.1.4.55). Catalysed by phosphoribosyl 1,2-cyclic phosphate phosphodiesterase: phnP (QYM18_16395).
  D-Ribose 1,5-bisphosphate <=> 5-Phospho-alpha-D-ribose 1-diphosphate. D-Ribose 1,5-bisphosphate + ATP <=> 5-Phospho-alpha-D-ribose 1-diphosphate + ADP (R06836, EC 2.7.4.23). Catalysed by ribose 1,5-bisphosphokinase: phnN (QYM18_16390).
  (S)-Lactate <=> Lactoyl-CoA. Lactoyl-CoA + Propanoate <=> (S)-Lactate + Propanoyl-CoA (R01449, EC 2.8.3.1). Catalysed by propionate CoA-transferase: QYM18_04890.
  Pyruvate <=> Acetyl-CoA. Pyruvate + CoA + NAD+ <=> Acetyl-CoA + CO2 + NADH + H+ (R00209, EC 1.2.1.104). Catalysed by pyruvate dehydrogenase E1 component: aceE (QYM18_10520); dihydrolipoyl dehydrogenase: lpdA; pyruvate dehydrogenase E2 component (dihydrolipoyllysine-residue acetyltransferase): aceF (QYM18_10515).
  Pyruvate <=> (R)-Lactate. (R)-Lactate + NAD+ <=> Pyruvate + NADH + H+ (R00704, EC 1.1.1.28). Catalysed by D-lactate dehydrogenase (quinone): dld (QYM18_02725); D-lactate dehydrogenase: QYM18_16605.
  L-Cysteate <=> 3-Sulfopyruvate. L-Cysteate + 2-Oxoglutarate <=> 3-Sulfopyruvate + L-Glutamate (R02433, EC 2.6.1.1). Catalysed by aspartate aminotransferase: QYM18_00145.
  D-Alanine <=> D-Alanyl-D-alanine. ATP + 2 D-Alanine <=> ADP + Orthophosphate + D-Alanyl-D-alanine (R01150, EC 6.3.2.4). Catalysed by D-alanine-D-alanine ligase: QYM18_12460.
  Pyruvate <=> Mercaptopyruvate. Mercaptopyruvate + Thioredoxin <=> Hydrogen sulfide + Pyruvate + Thioredoxin disulfide (R03105, EC 2.8.1.2). Catalysed by thiosulfate/3-mercaptopyruvate sulfurtransferase: QYM18_06350, QYM18_10750, QYM18_16820.
  D-Cysteine <=> Pyruvate. D-Cysteine + H2O <=> Hydrogen sulfide + Ammonia + Pyruvate (R01874, EC 4.4.1.15). Catalysed by D-cysteine desulfhydrase: QYM18_21485.
  3-Sulfinylpyruvate <=> 3-Sulfino-L-alanine. 3-Sulfino-L-alanine + 2-Oxoglutarate <=> 3-Sulfinylpyruvate + L-Glutamate (R02619, EC 2.6.1.1). Catalysed by aspartate aminotransferase: QYM18_00145.
  L-Cysteine + [Enzyme]-cysteine <=> [Enzyme]-S-sulfanylcysteine. [Enzyme]-cysteine + L-Cysteine <=> [Enzyme]-S-sulfanylcysteine + L-Alanine (R07460, EC 2.8.1.7). Catalysed by cysteine desulfurase: QYM18_01830.
  Taurine <=> Sulfoacetaldehyde. Taurine + 2-Oxoglutarate <=> Sulfoacetaldehyde + L-Glutamate (R01684, EC 2.6.1.55). Catalysed by taurine---2-oxoglutarate transaminase: QYM18_11240.
  Sulfoacetaldehyde <=> 2-Hydroxyethanesulfonate. Sulfoacetaldehyde + NADPH + H+ <=> 2-Hydroxyethanesulfonate + NADP+ (R02600, EC 1.1.1.313). Catalysed by sulfoacetaldehyde reductase: QYM18_11210.
  Pyruvate <=> (R)-Lactate. (R)-Lactate + Quinone <=> Pyruvate + Hydroquinone (R11591, EC 1.1.5.12). Catalysed by D-lactate dehydrogenase (quinone): dld.
  Mercaptopyruvate <=> L-Cysteine. L-Cysteine + 2-Oxoglutarate <=> Mercaptopyruvate + Glutamate (R00896, EC 2.6.1.1). Catalysed by aspartate aminotransferase: QYM18_00145.
  Phosphoenolpyruvate <=> Pyruvate. Nucleoside triphosphate + Pyruvate <=> NDP + Phosphoenolpyruvate (R02320, EC 2.7.1.40). Catalysed by pyruvate kinase: pyk.
  Oxaloacetate <=> L-Aspartate. L-Aspartate + H2O + Oxygen <=> Oxaloacetate + Ammonia + Hydrogen peroxide (R00357, EC 1.4.3.16). Catalysed by L-aspartate oxidase: nadB.
  Oxaloacetate <=> Pyruvate. Oxaloacetate + 2 Sodium cation <=> Pyruvate + CO2 + 2 Sodium cation (R12212, EC 7.2.4.2). Catalysed by oxaloacetate decarboxylase (Na+ extruding) subunit alpha: oadA (QYM18_16320); oxaloacetate decarboxylase (Na+ extruding) subunit gamma: QYM18_16315; carboxybiotin decarboxylase: QYM18_16325.
  Glyoxylate <=> Glycolate. Glycolate + NAD+ <=> Glyoxylate + NADH + H+ (R00717, EC 1.1.1.29). Catalysed by glycerate dehydrogenase: QYM18_02860.
  2-Oxoglutarate <=> Succinyl-CoA. 2-Oxoglutarate + CoA + NAD+ <=> Succinyl-CoA + CO2 + NADH + H+ (R08549, EC 1.2.1.105). Catalysed by 2-oxoglutarate dehydrogenase E1 component: QYM18_20830; dihydrolipoyl dehydrogenase: lpdA; 2-oxoglutarate dehydrogenase E2 component (dihydrolipoamide succinyltransferase): odhB.
  D-Glutamate <=> D-Glutamine. D-Glutamine + H2O <=> D-Glutamate + Ammonia (R01579, EC 3.5.1.2). Catalysed by glutaminase: glsB.
  (3S)-Citramalyl-CoA <=> Itaconyl-CoA. (3S)-Citramalyl-CoA <=> Itaconyl-CoA + H2O (R02491, EC 4.2.1.56). Catalysed by itaconyl-CoA hydratase / mesaconyl-C4 CoA hydratase: QYM18_00115.
  (3S)-Citramalyl-CoA <=> (S)-2-Methylmalate. Succinyl-CoA + (S)-2-Methylmalate <=> Succinate + (3S)-Citramalyl-CoA (R03154, EC 2.8.3.22). Catalysed by itaconate CoA-transferase: QYM18_00100.
  5'-Methylthioadenosine <=> 5'-S-Methyl-5'-thioinosine. 5'-Methylthioadenosine + H2O <=> 5'-S-Methyl-5'-thioinosine + Ammonia (R09660, EC 3.5.4.31). Catalysed by 5-methylthioadenosine/S-adenosylhomocysteine deaminase: QYM18_17270.
  2-Methylpropanoyl-CoA <=> 2-Methylprop-2-enoyl-CoA. 2-Methylpropanoyl-CoA + Acceptor <=> 2-Methylprop-2-enoyl-CoA + Reduced acceptor (R02661, EC 1.3.8.1, 1.3.8.7). Catalysed by butyryl-CoA dehydrogenase: QYM18_21190; acyl-CoA dehydrogenase: QYM18_00110, QYM18_10635, QYM18_17990, QYM18_18645.
  2-Methylprop-2-enoyl-CoA <=> (S)-3-Hydroxyisobutyryl-CoA. 2-Methylprop-2-enoyl-CoA + H2O <=> (S)-3-Hydroxyisobutyryl-CoA (R04224, EC 4.2.1.17). Catalysed by 3-hydroxyacyl-CoA dehydrogenase / enoyl-CoA hydratase / 3-hydroxybutyryl-CoA epimerase: QYM18_18225; 3-hydroxyacyl-CoA dehydrogenase / enoyl-CoA hydratase / 3-hydroxybutyryl-CoA epimerase / enoyl-CoA isomerase: fadB.
  (S)-Methylmalonate semialdehyde <=> Propanoyl-CoA. (S)-Methylmalonate semialdehyde + CoA + NAD+ <=> Propanoyl-CoA + CO2 + NADH + H+ (R00935, EC 1.2.1.27). Catalysed by malonate-semialdehyde dehydrogenase (acetylating) / methylmalonate-semialdehyde dehydrogenase: QYM18_03030, QYM18_14585.
  (S)-Methylmalonate semialdehyde <=> L-3-Aminoisobutanoate. L-Alanine + (S)-Methylmalonate semialdehyde <=> Pyruvate + L-3-Aminoisobutanoate (R04187, EC 2.6.1.18). Catalysed by beta-alanine--pyruvate transaminase: QYM18_03035.
  (9Z,12Z,15Z)-Octadecatrienoic acid <=> Phosphatidylcholine. Phosphatidylcholine + H2O <=> 2-Acyl-sn-glycero-3-phosphocholine + (9Z,12Z,15Z)-Octadecatrienoic acid (R07860, EC 3.1.1.32). Catalysed by cGAMP-activated phospholipase: QYM18_20035.
  D-Phenylalanine <=> Phenylpyruvate. D-Phenylalanine + H2O + Quinone <=> Phenylpyruvate + Ammonia + Hydroquinone (R01374, EC 1.4.5.1). Catalysed by D-amino-acid dehydrogenase: dadA (QYM18_08955).
  Phenylpyruvate <=> 2-Hydroxyphenylacetate. Phenylpyruvate + Oxygen <=> 2-Hydroxyphenylacetate + CO2 (R01372, EC 1.13.11.27). Catalysed by 4-hydroxyphenylpyruvate dioxygenase: hppD.
  2-Phenylacetamide <=> Phenylacetic acid. 2-Phenylacetamide + H2O <=> Phenylacetic acid + Ammonia (R02540, EC 3.5.1.4). Catalysed by amidase: QYM18_11795, QYM18_16125.
  L-Phenylalanine <=> 2-Phenylacetamide. L-Phenylalanine + Oxygen <=> 2-Phenylacetamide + CO2 (R00698, EC 1.11.1.21). Catalysed by catalase-peroxidase: katG (QYM18_04240).
  L-Phenylalanine <=> L-Tyrosine. Tetrahydrobiopterin + L-Phenylalanine + Oxygen <=> Dihydrobiopterin + L-Tyrosine + H2O (R01795, EC 1.14.16.1). Catalysed by phenylalanine-4-hydroxylase: phhA (QYM18_00135).
  (S)-4-Hydroxymandelate <=> 4-Hydroxyphenylglyoxylate. (S)-4-Hydroxymandelate + Oxygen <=> 4-Hydroxyphenylglyoxylate + Hydrogen peroxide (R06633, EC 1.1.3.46). Catalysed by 4-hydroxymandelate oxidase: QYM18_11835.
  Mandelonitrile <=> Prunasin. Prunasin + H2O <=> Mandelonitrile + D-Glucose (R02558, EC 3.2.1.21). Catalysed by beta-glucosidase: bglX (QYM18_00760).
  Prunasin <=> Amygdalin. Prunasin + D-Glucose <=> Amygdalin + H2O (R02985, EC 3.2.1.21). Catalysed by beta-glucosidase: bglX.
  Quercetin <=> Isoquercitrin. Isoquercitrin + H2O <=> Quercetin + beta-D-Glucose (R13065, EC 3.2.1.21). Catalysed by beta-glucosidase: bglX.
  4-Coumaryl alcohol <=> p-Hydroxyphenyl lignin (R04007, EC 1.11.1.21). Catalysed by catalase-peroxidase: katG.
  Coniferyl alcohol <=> Guaiacyl lignin (R02596, EC 1.11.1.21). Catalysed by catalase-peroxidase: katG.
  Sinapyl alcohol <=> Syringyl lignin (R03919, EC 1.11.1.21). Catalysed by catalase-peroxidase: katG.
  Itaconate <=> Itaconyl-CoA. ATP + Itaconate + CoA <=> ADP + Orthophosphate + Itaconyl-CoA (R02404, EC 6.2.1.5). Catalysed by succinyl-CoA synthetase alpha subunit: sucD; succinyl-CoA synthetase beta subunit: sucC.
  Itaconate <=> Itaconyl-CoA. Succinyl-CoA + Itaconate <=> Succinate + Itaconyl-CoA (R02407, EC 2.8.3.-). Catalysed by itaconate CoA-transferase: QYM18_00100.
  Glycerone phosphate <=> Methylglyoxal. Glycerone phosphate <=> Methylglyoxal + Orthophosphate (R01016, EC 4.2.3.3). Catalysed by methylglyoxal synthase: QYM18_14225.
  GTP <=> GMP. GTP + H2O <=> GMP + Diphosphate (R00426, EC 3.6.1.9). Catalysed by nucleoside triphosphate diphosphatase: mazG.
  GTP <=> Guanosine 3'-diphosphate 5'-triphosphate. ATP + GTP <=> AMP + Guanosine 3'-diphosphate 5'-triphosphate (R00429, EC 2.7.6.5). Catalysed by GTP pyrophosphokinase: relA (QYM18_16645); GTP diphosphokinase / guanosine-3',5'-bis(diphosphate) 3'-diphosphatase: spoT (QYM18_06615).
  Guanosine 3'-diphosphate 5'-triphosphate <=> Guanosine 3',5'-bis(diphosphate). Guanosine 3'-diphosphate 5'-triphosphate + H2O <=> Guanosine 3',5'-bis(diphosphate) + Orthophosphate (R03409, EC 3.6.1.11, 3.6.1.40). Catalysed by exopolyphosphatase / guanosine-5'-triphosphate,3'-diphosphate pyrophosphatase: ppx (QYM18_09265).
  Guanosine 3',5'-bis(diphosphate) <=> GDP. Guanosine 3',5'-bis(diphosphate) + H2O <=> GDP + Diphosphate (R00336, EC 3.1.7.2). Catalysed by GTP diphosphokinase / guanosine-3',5'-bis(diphosphate) 3'-diphosphatase: spoT.
  GDP <=> GTP. GTP + Pyruvate <=> GDP + Phosphoenolpyruvate (R00430, EC 2.7.1.40). Catalysed by pyruvate kinase: pyk.
  GTP <=> 3',5'-Cyclic GMP. GTP <=> 3',5'-Cyclic GMP + Diphosphate (R00434, EC 4.6.1.1). Catalysed by adenylate cyclase: QYM18_17150; adenylate cyclase, class 1: QYM18_09105.
  Guanine <=> GMP. GMP + Diphosphate <=> Guanine + 5-Phospho-alpha-D-ribose 1-diphosphate (R01229, EC 2.4.2.22, 2.4.2.8). Catalysed by hypoxanthine phosphoribosyltransferase: QYM18_12575; xanthine phosphoribosyltransferase: QYM18_08985.
  Xanthine <=> Xanthosine 5'-phosphate. Xanthosine 5'-phosphate + Diphosphate <=> Xanthine + 5-Phospho-alpha-D-ribose 1-diphosphate (R02142, EC 2.4.2.22, 2.4.2.8). Catalysed by hypoxanthine phosphoribosyltransferase: QYM18_12575; xanthine phosphoribosyltransferase: QYM18_08985.
  Xanthosine 5'-phosphate <=> Xanthosine. Xanthosine 5'-phosphate + H2O <=> Xanthosine + Orthophosphate (R02719, EC 3.1.3.5). Catalysed by 5'-nucleotidase: QYM18_20700; 5'/3'-nucleotidase: surE; 5'-nucleotidase / UDP-sugar diphosphatase: QYM18_12840.
  Xanthosine <=> Xanthine. Xanthosine + Orthophosphate <=> Xanthine + alpha-D-Ribose 1-phosphate (R02297, EC 2.4.2.1). Catalysed by purine/pyrimidine-nucleoside phosphorylase: QYM18_20880.
  dGTP <=> dGMP. dGTP + H2O <=> dGMP + Diphosphate (R01855, EC 3.6.1.-). Catalysed by XTP/dITP diphosphohydrolase: rdgB (QYM18_05355).
  dGTP <=> Deoxyguanosine. dGTP + H2O <=> Deoxyguanosine + Triphosphate (R01856, EC 3.1.5.1). Catalysed by dGTPase: QYM18_23630.
  Deoxyguanosine <=> dGMP. dGMP + H2O <=> Deoxyguanosine + Orthophosphate (R01968, EC 3.1.3.5). Catalysed by 5'-nucleotidase: QYM18_20700; 5'/3'-nucleotidase: surE; 5'-nucleotidase / UDP-sugar diphosphatase: QYM18_12840.
  Dihydrofolate <=> Folate. Dihydrofolate + NAD+ <=> Folate + NADH + H+ (R02235, EC 1.5.1.3). Catalysed by dihydrofolate reductase: QYM18_05680.
  Folate <=> Tetrahydrofolate. Tetrahydrofolate + 2 NAD+ <=> Folate + 2 NADH + 2 H+ (R00937, EC 1.5.1.3). Catalysed by dihydrofolate reductase: QYM18_05680.
  Tetrahydrofolate <=> 10-Formyltetrahydrofolate. 10-Formyltetrahydrofolate + H2O <=> Formate + Tetrahydrofolate (R00944, EC 3.5.1.10). Catalysed by formyltetrahydrofolate deformylase: purU (QYM18_01130), purU (QYM18_05205).
  Folinic acid <=> 5,10-Methenyltetrahydrofolate. ATP + Folinic acid + H+ <=> ADP + Orthophosphate + 5,10-Methenyltetrahydrofolate (R02301, EC 6.3.3.2). Catalysed by 5-formyltetrahydrofolate cyclo-ligase: QYM18_09360.
  Tetrahydrofolate <=> 10-Formyltetrahydrofolate. L-Methionyl-tRNA + 10-Formyltetrahydrofolate <=> Tetrahydrofolate + N-Formylmethionyl-tRNA (R03940, EC 2.1.2.9). Catalysed by methionyl-tRNA formyltransferase: fmt (QYM18_07875).
  Tetrahydrofolate <=> 5,10-Methenyltetrahydrofolate. 5'-Phosphoribosylglycinamide + 5,10-Methenyltetrahydrofolate + H2O <=> 5'-Phosphoribosyl-N-formylglycinamide + Tetrahydrofolate (R04326, EC 2.1.2.2). Catalysed by phosphoribosylglycinamide formyltransferase 1: purN.
  Folate <=> Tetrahydrofolate. Tetrahydrofolate + 2 NADP+ <=> Folate + 2 NADPH + 2 H+ (R00940, EC 1.5.1.3). Catalysed by dihydrofolate reductase: QYM18_05680.
  Dihydrofolate <=> Folate. Dihydrofolate + NADP+ <=> Folate + NADPH + H+ (R02236, EC 1.5.1.3). Catalysed by dihydrofolate reductase: QYM18_05680.
  Thiosulfate <=> Sulfite. Thiosulfate + Cyanide ion <=> Sulfite + Thiocyanate (R01931, EC 2.8.1.1). Catalysed by thiosulfate/3-mercaptopyruvate sulfurtransferase: QYM18_06350, QYM18_10750, QYM18_16820; thiosulfate sulfurtransferase: glpE (QYM18_04725); thiosulfate sulfurtransferase: QYM18_18215.
  P1,P4-Bis(5'-adenosyl)tetraphosphate <=> ADP. P1,P4-Bis(5'-adenosyl)tetraphosphate + H2O <=> 2 ADP (R00125, EC 3.6.1.41). Catalysed by bis(5'-nucleosyl)-tetraphosphatase (symmetrical): QYM18_04720.
  AMP <=> Adenine. AMP + H2O <=> Adenine + D-Ribose 5-phosphate (R00182, EC 3.2.2.4). Catalysed by AMP nucleosidase: amn (QYM18_03440); pyrimidine/purine-5'-nucleotide nucleosidase: ppnN (QYM18_09840).
  Adenosine <=> Adenine. Adenosine + Orthophosphate <=> Adenine + alpha-D-Ribose 1-phosphate (R01561, EC 2.4.2.1). Catalysed by purine-nucleoside/S-methyl-5'-thioadenosine phosphorylase / adenosine deaminase: pgeF; purine/pyrimidine-nucleoside phosphorylase: QYM18_20880.
  AMP <=> Adenine. AMP + Diphosphate <=> Adenine + 5-Phospho-alpha-D-ribose 1-diphosphate (R00190, EC 2.4.2.7). Catalysed by adenine phosphoribosyltransferase: QYM18_18105.
  ATP <=> AMP. ATP + H2O <=> AMP + Diphosphate (R00087, EC 3.6.1.9). Catalysed by nucleoside triphosphate diphosphatase: mazG.
  ATP <=> 3',5'-Cyclic AMP. ATP <=> 3',5'-Cyclic AMP + Diphosphate (R00089, EC 4.6.1.1). Catalysed by adenylate cyclase: QYM18_17150; adenylate cyclase, class 1: QYM18_09105.
  3',5'-Cyclic AMP <=> AMP. 3',5'-Cyclic AMP + H2O <=> AMP (R00191, EC 3.1.4.53). Catalysed by 3',5'-cyclic-AMP phosphodiesterase: cpdA (QYM18_10670).
  dATP <=> dADP. dATP + Pyruvate <=> dADP + Phosphoenolpyruvate (R01138, EC 2.7.1.40). Catalysed by pyruvate kinase: pyk.
  dADP <=> dAMP. ATP + dAMP <=> ADP + dADP (R01547, EC 2.7.4.3). Catalysed by adenylate kinase: adk.
  dAMP <=> Deoxyadenosine. dAMP + H2O <=> Deoxyadenosine + Orthophosphate (R02088, EC 3.1.3.5). Catalysed by 5'-nucleotidase: QYM18_20700; 5'/3'-nucleotidase: surE; 5'-nucleotidase / UDP-sugar diphosphatase: QYM18_12840.
  Methanesulfonic acid <=> Sulfite. Methanesulfonic acid + Reduced FMN + Oxygen <=> FMN + Sulfite + H2O + Formaldehyde (R10206, EC 1.14.14.34, 1.14.14.5). Catalysed by FMN reductase: ssuE (QYM18_06250); alkanesulfonate monooxygenase: ssuD (QYM18_06240).
  L-Methionine <=> L-Methionine S-oxide. L-Methionine + Thioredoxin disulfide + H2O <=> L-Methionine S-oxide + Thioredoxin (R02025, EC 1.8.4.14). Catalysed by L-methionine (R)-S-oxide reductase: QYM18_22080.
  Cob(I)yrinate a,c diamide <=> Adenosyl cobyrinate a,c diamide. Cob(I)yrinate a,c diamide + ATP <=> Adenosyl cobyrinate a,c diamide + Triphosphate (R05220, EC 2.5.1.17). Catalysed by cob(I)alamin adenosyltransferase: QYM18_12515; cob(I)alamin adenosyltransferase: cobO.
  1-(5'-Phosphoribosyl)-5-amino-4-imidazolecarboxamide <=> 5-Amino-4-imidazolecarboxyamide. 1-(5'-Phosphoribosyl)-5-amino-4-imidazolecarboxamide + Diphosphate <=> 5-Amino-4-imidazolecarboxyamide + 5-Phospho-alpha-D-ribose 1-diphosphate (R04378, EC 2.4.2.7). Catalysed by adenine phosphoribosyltransferase: QYM18_18105.
  Hypoxanthine <=> Adenine. Adenine + H2O <=> Hypoxanthine + Ammonia (R01244, EC 3.5.4.2). Catalysed by adenine deaminase: QYM18_03105.
  IMP <=> Hypoxanthine. IMP + Diphosphate <=> Hypoxanthine + 5-Phospho-alpha-D-ribose 1-diphosphate (R01132, EC 2.4.2.8). Catalysed by hypoxanthine phosphoribosyltransferase: QYM18_12575.
  Dimethylallyl diphosphate <=> tRNA containing 6-isopentenyladenosine. Dimethylallyl diphosphate + tRNA adenine <=> Diphosphate + tRNA containing 6-isopentenyladenosine (R01122, EC 2.5.1.75). Catalysed by tRNA dimethylallyltransferase: miaA (QYM18_10810).
  3-Methyl-2-oxobutanoic acid <=> L-Valine. L-Valine + Pyruvate <=> 3-Methyl-2-oxobutanoic acid + L-Alanine (R01215, EC 2.6.1.66). Catalysed by alanine-synthesizing transaminase: QYM18_20925.
